Pentose and glucuronate interconversions in an organism or community that the file does not name
Subsystem of 1313.39228 (emmamglass/Bacterial_Pathogens_GENRE_Database), a genome-scale metabolic model of an organism or community that the file does not name. It holds 9 reactions and 10 genes.
The model file names no subsystems; reactions are grouped by the subsystem or pathway that their identifiers have in BiGG, VMH, KEGG or MetaCyc, so a group may be only a fragment of its pathway.
The model names genes by KEGG entries, such as snv:SPNINV200_11590. These are probably homologs, not this organism's own genes.

1. D-Ribitol-5-phosphate:NADP+ 2-oxidoreductase, EC 1.1.1.137, 1.1.1.405
   Ribitol 5-phosphate + NADP <=> NADPH + D-Ribulose5-phosphate + H+  (cytosol)
   Genes: snv:SPNINV200_11590

2. 2-Dehydro-3-deoxy-D-gluconate:NAD+ 5-oxidoreductase, EC 1.1.1.125, 1.1.1.127
   2-keto-3-deoxygluconate + NAD <=> 2,5-Diketo-3-deoxy-D-gluconate + NADH + H+  (cytosol)
   Genes: cate:C2869_03890

3. L-ribulose-5-phosphate 4-epimerase, EC 5.1.3.4
   L-ribulose-5-phosphate <=> D-Xylulose5-phosphate  (cytosol)
   Genes: spd:SPD_1842

4. 3-dehydro-L-gulonate-6-phosphate carboxy-lyase, EC 4.1.1.85
   3-keto-L-gulonate-6-phosphate + H+ => L-Xylulose 5-phosphate + CO2  (cytosol)
   Genes: spd:SPD_1844

5. Ribulose Phosphate 3 Epimerase, EC 5.-.-.-, 5.1.3.1, 5.1.3.22
   L-ribulose-5-phosphate <=> L-Xylulose 5-phosphate  (cytosol)
   Genes: snm:SP70585_2120

6. Atp:L-Xylulose 1-Phosphotransferase, EC 2.7.1.5
   L-Lyxulose + ATP <=> L-Xylulose 1-phosphate + ADP + H+  (cytosol)
   Genes: sjj:SPJ_2193 or snb:SP670_2312

7. GALU, EC 2.7.7.9
   UTP + Glucose-1-phosphate <=> PPi + UDP-glucose  (cytosol)
   Genes: spd:SPD_1919

8. CTP:D-ribitol-5-phosphate cytidylyltransferase, EC 2.7.7.40
   CTP + Ribitol 5-phosphate <=> CDP-ribitol + PPi  (cytosol)
   Genes: snb:SP670_1004

9. Poly(1,4-alpha-D-galacturonate) galacturonohydrolase, EC 3.2.1.15
   H2O => galacturonate  (cytosol)
   Genes: nso:NIASO_18680

Genes: snv:SPNINV200_11590, cate:C2869_03890, spd:SPD_1842, spd:SPD_1844, sjj:SPJ_2193, snb:SP670_2312, spd:SPD_1919, snm:SP70585_2120, snb:SP670_1004, nso:NIASO_18680